Mada106 (Talon-Jost/SynCom): purine deoxyribonucleosides degradation II
Organism: an organism or community that the file does not name
13 reactions and 3 genes.

1. Adenosine aminohydrolase, EC 3.5.4.4
   H2O + H+ + Adenosine => NH3 + Inosine  (cytosol)
   Genes: gnl_DSMZ_unitig_0_quiver_consensus_2348781_2347675

2. inosine:phosphate alpha-D-ribosyltransferase, EC 2.4.2.1
   Phosphate + Inosine <=> Ribose 1-phosphate + HYXN  (cytosol)
   Genes: gnl_DSMZ_unitig_0_quiver_consensus_2342958_2343749

3. Deoxyinosine:orthophosphate ribosyltransferase, EC 2.4.2.2, 2.4.2.4
   Phosphate + Deoxyinosine <=> HYXN + deoxyribose-1-phosphate  (cytosol)
   Genes: gnl_DSMZ_unitig_0_quiver_consensus_2342958_2343749 or gnl_DSMZ_unitig_0_quiver_consensus_2350440_2349277

4. Deoxyguanosine:orthophosphate ribosyltransferase, EC 2.4.2.2, 2.4.2.4
   Phosphate + Deoxyguanosine <=> Guanine + deoxyribose-1-phosphate  (cytosol)
   Genes: gnl_DSMZ_unitig_0_quiver_consensus_2342958_2343749 or gnl_DSMZ_unitig_0_quiver_consensus_2350440_2349277

5. guanosine:phosphate alpha-D-ribosyltransferase, EC 2.4.2.1
   Phosphate + Guanosine <=> Ribose 1-phosphate + Guanine  (cytosol)
   Genes: gnl_DSMZ_unitig_0_quiver_consensus_2342958_2343749

6. Adenosine:phosphate alpha-D-ribosyltransferase, EC 2.4.2.1
   Phosphate + Adenosine <=> Adenine + Ribose 1-phosphate  (cytosol)
   Genes: gnl_DSMZ_unitig_0_quiver_consensus_2342958_2343749

7. Deoxyadenosine:orthophosphate ribosyltransferase, EC 2.4.2.1
   Phosphate + Deoxyadenosine <=> Adenine + deoxyribose-1-phosphate  (cytosol)
   Genes: gnl_DSMZ_unitig_0_quiver_consensus_2342958_2343749

8. deoxyuridine:orthophosphate 2-deoxy-D-ribosyltransferase, EC 2.4.2.2, 2.4.2.4
   Phosphate + Deoxyuridine <=> Uracil + deoxyribose-1-phosphate  (cytosol)
   Genes: gnl_DSMZ_unitig_0_quiver_consensus_2342958_2343749 or gnl_DSMZ_unitig_0_quiver_consensus_2350440_2349277

9. purine-nucleoside:phosphate ribosyltransferase, EC 2.4.2.1
   Phosphate + Nebularine <=> Ribose 1-phosphate + Purine  (cytosol)
   Genes: gnl_DSMZ_unitig_0_quiver_consensus_2342958_2343749

10. N-Ribosylnicotinamide:orthophosphate ribosyltransferase, EC 2.4.2.1
   Phosphate + N-Ribosylnicotinamide => H+ + Ribose 1-phosphate + Nicotinamide  (cytosol)
   Genes: gnl_DSMZ_unitig_0_quiver_consensus_2342958_2343749

11. Nicotinate D-ribonucleoside:orthophosphate ribosyltransferase, EC 2.4.2.1
   Phosphate + Nicotinate D-ribonucleoside => H+ + Ribose 1-phosphate + Niacin  (cytosol)
   Genes: gnl_DSMZ_unitig_0_quiver_consensus_2342958_2343749

12. Xanthosine:orthophosphate ribosyltransferase, EC 2.4.2.1
   Phosphate + Xanthosine => Ribose 1-phosphate + XAN  (cytosol)
   Genes: gnl_DSMZ_unitig_0_quiver_consensus_2342958_2343749

13. Deoxyadenosine aminohydrolase, EC 3.5.4.4
   H2O + H+ + Deoxyadenosine => NH3 + Deoxyinosine  (cytosol)
   Genes: gnl_DSMZ_unitig_0_quiver_consensus_2348781_2347675